Path2Models BMID000000141459: Atrazine degradation
Organism: Escherichia coli O111:H- (strain 11128 / EHEC)
1 reaction and 6 genes.
The model assigns no subsystems; reactions are grouped by the KEGG pathway of their KEGG reaction, so a group may be only a fragment of its pathway. Arrows are two-way because the pipeline did not curate directions.

- 2 H(+) + urea + H2O <-> CO(2) + 2 NH4(+) in the intracellular. Urea amidohydrolase (EC 3.5.1.5), encoded by ECO111_1227 or ECO111_1228 or ECO111_1229 or MetaCyc_GJCW_1266_MONOMER or MetaCyc_GJCW_1267_MONOMER or MetaCyc_GJCW_1268_MONOMER.